# Biosynthesis of secondary metabolites - Candidatus Niyogiibacteriota bacterium NC_groundwater_707_Ag_S-0.2um_45_26
KEGG pathway nbn01110
Organism: Candidatus Niyogiibacteriota bacterium NC_groundwater_707_Ag_S-0.2um_45_26 (Prokaryotes > Bacteria > Bacteria incertae sedis > Bacteria candidate phyla)
Derived from the reference map by orthology, which does not show that the pathway is active here.
Only part of this genome's gene assignments is listed here.
Class: Pathway map

## Reactions
N-(5'-Phospho-D-1'-ribulosylformimino)-5-amino-1-(5''-phospho-D-ribosyl)-4-imidazolecarboxamide <=> D-erythro-1-(Imidazol-4-yl)glycerol 3-phosphate. N-(5'-Phospho-D-1'-ribulosylformimino)-5-amino-1-(5''-phospho-D-ribosyl)-4-imidazolecarboxamide + L-Glutamine <=> D-erythro-1-(Imidazol-4-yl)glycerol 3-phosphate + 1-(5'-Phosphoribosyl)-5-amino-4-imidazolecarboxamide + L-Glutamate (R04558, EC 4.3.2.10). Catalysed by imidazole glycerol-phosphate synthase subunit HisF: hisF (HYY55_00010), hisF (HYY55_00120); imidazole glycerol-phosphate synthase subunit HisH: hisH (HYY55_00015), hisH (HYY55_00115).
D-Glucose 1-phosphate <=> dTDP-glucose. dTTP + D-Glucose 1-phosphate <=> Diphosphate + dTDP-glucose (R02328, EC 2.7.7.24). Catalysed by UDP-N-acetylglucosamine diphosphorylase / glucose-1-phosphate thymidylyltransferase / UDP-N-acetylgalactosamine diphosphorylase / glucosamine-1-phosphate N-acetyltransferase / galactosamine-1-phosphate N-acetyltransferase: HYY55_03975.
Malonyl-CoA <=> Dodecanoyl-[acyl-carrier protein]. Malonyl-CoA + Acetyl-CoA <=> Dodecanoyl-[acyl-carrier protein] (R11671). Catalysed by 3-oxoacyl-[acyl-carrier protein] reductase: HYY55_01600.
Dimethylallyl diphosphate <=> tRNA containing 6-isopentenyladenosine. Dimethylallyl diphosphate + tRNA adenine <=> Diphosphate + tRNA containing 6-isopentenyladenosine (R01122, EC 2.5.1.75). Catalysed by tRNA dimethylallyltransferase: miaA (HYY55_00810).
3-Phospho-D-glycerate <=> 3-Phospho-D-glyceroyl phosphate. ATP + 3-Phospho-D-glycerate <=> ADP + 3-Phospho-D-glyceroyl phosphate (R01512, EC 2.7.2.3). Catalysed by phosphoglycerate kinase: HYY55_02525.
S-Adenosylmethioninamine + Putrescine <=> Spermidine. S-Adenosylmethioninamine + Putrescine <=> 5'-Methylthioadenosine + Spermidine (R01920, EC 2.5.1.16). Catalysed by spermidine synthase: speE (HYY55_00880).
D-Fructose 1,6-bisphosphate <=> Glycerone phosphate + D-Glyceraldehyde 3-phosphate (R01068, EC 4.1.2.13). Catalysed by fructose-bisphosphate aldolase, class II: HYY55_01425.
D-Glyceraldehyde 3-phosphate <=> 3-Phospho-D-glyceroyl phosphate. D-Glyceraldehyde 3-phosphate + Orthophosphate + NAD+ <=> 3-Phospho-D-glyceroyl phosphate + NADH + H+ (R01061, EC 1.2.1.12). Catalysed by glyceraldehyde 3-phosphate dehydrogenase (phosphorylating): gap (HYY55_01470).
D-Glyceraldehyde 3-phosphate + D-Fructose 6-phosphate <=> D-Erythrose 4-phosphate + D-Xylulose 5-phosphate. D-Fructose 6-phosphate + D-Glyceraldehyde 3-phosphate <=> D-Erythrose 4-phosphate + D-Xylulose 5-phosphate (R01067, EC 2.2.1.1). Catalysed by transketolase: HYY55_01450.
D-Glyceraldehyde 3-phosphate + Sedoheptulose 7-phosphate <=> D-Xylulose 5-phosphate + D-Ribose 5-phosphate. Sedoheptulose 7-phosphate + D-Glyceraldehyde 3-phosphate <=> D-Ribose 5-phosphate + D-Xylulose 5-phosphate (R01641, EC 2.2.1.1). Catalysed by transketolase: HYY55_01450.
S-Adenosyl-L-methionine <=> S-Adenosylmethioninamine. S-Adenosyl-L-methionine + H+ <=> S-Adenosylmethioninamine + CO2 (R00178, EC 4.1.1.50). Catalysed by S-adenosylmethionine decarboxylase: speD (HYY55_00875).
beta-D-Glucose 6-phosphate <=> D-Glucono-1,5-lactone 6-phosphate. beta-D-Glucose 6-phosphate + NADP+ <=> D-Glucono-1,5-lactone 6-phosphate + NADPH + H+ (R02736, EC 1.1.1.363, 1.1.1.49). Catalysed by glucose-6-phosphate 1-dehydrogenase: zwf (HYY55_00470).
beta-D-Glucose 6-phosphate <=> D-Glucono-1,5-lactone 6-phosphate. beta-D-Glucose 6-phosphate + NAD+ <=> D-Glucono-1,5-lactone 6-phosphate + NADH + H+ (R10907, EC 1.1.1.363). Catalysed by glucose-6-phosphate 1-dehydrogenase: zwf.
Aminofructose 6-phosphate <=> Iminoerythrose 4-phosphate. Aminofructose 6-phosphate + D-Ribose 5-phosphate <=> Iminoerythrose 4-phosphate + Sedoheptulose 7-phosphate (R06590, EC 2.2.1.1). Catalysed by transketolase: HYY55_01450.
IMP <=> Xanthosine 5'-phosphate. IMP + NAD+ + H2O <=> Xanthosine 5'-phosphate + NADH + H+ (R01130, EC 1.1.1.205). Catalysed by IMP dehydrogenase: guaB (HYY55_01210).
Sulfate <=> Adenylyl sulfate. ATP + Sulfate <=> Diphosphate + Adenylyl sulfate (R00529, EC 2.7.7.4). Catalysed by sulfate adenylyltransferase: sat (HYY55_00070).
L-Asparagine <=> L-Aspartate. ATP + L-Aspartate + L-Glutamine + H2O <=> AMP + Diphosphate + L-Asparagine + L-Glutamate (R00578, EC 6.3.5.4). Catalysed by asparagine synthase (glutamine-hydrolysing): asnB (HYY55_04555).
